Arginine and proline metabolism in Bifidobacterium dentium JCVIHMP022
Subsystem of AGORA2 Bifidobacterium dentium JCVIHMP022, a genome-scale metabolic model of Bifidobacterium dentium JCVIHMP022, version 2.01. It holds 22 reactions and 32 genes.

1. 5-deoxyadenosine nuclosidase
   5-Deoxyadenosine + H2O -> 5-deoxyribose + Adenine  (cytosol)

2. acetylglutamate kinase, EC 2.7.2.8
   N-acetyl-L-glutamate(2-) + ATP -> N-acetyl-L-gamma-glutamyl phosphate(3-) + ADP  (cytosol)
   Genes: 553191.3.220_19.peg

3. N-acetylornithine carbamoyltransferase, EC 2.1.3.9
   N(2)-acetyl-L-ornithine + Carbamoyl phosphate -> N-Acetyl-L-citrulline + phosphate  (cytosol)
   Genes: HMPREF9003_RS00460 or WP_003841749.1

4. acetylornithine transaminase, EC 2.6.1.11
   N(2)-acetyl-L-ornithine + 2-Oxoglutarate <-> 2-acetamido-5-oxopentanoate + L-glutamate  (cytosol)
   Genes: 553191.3.221_7.peg or 553191.3.222_7.peg

5. glutamate 5-kinase, EC 2.7.2.11
   ATP + L-glutamate -> ADP + L-Glutamate 5-phosphate  (cytosol)
   Genes: 553191.3.2165.peg

6. Glutamate-5-semialdehyde dehydrogenase, reversible, EC 1.2.1.41
   L-Glutamate 5-phosphate + H+ + NADPH <-> L-Glutamate 5-semialdehyde + NADP+ + phosphate  (cytosol)
   Genes: 553191.3.188.peg

7. L-Ornithine:2-oxo-acid aminotransferase
   2-Oxocarboxylate + Ornithine <-> L-Glutamate 5-semialdehyde + H+ + L-2-Amino acid  (cytosol)
   Genes: WP_003842652.1

8. L-ornithine:2-oxoglutarate aminotransferase
   2-Oxoglutarate + Ornithine <-> 3,4-Dihydro-2H-Pyrrole-2-carboxylate + L-glutamate + H2O + H+  (cytosol)
   Genes: WP_003842652.1

9. Adenosylmethionine Decarboxylase, EC 4.1.1.50
   S-Adenosyl-L-methionine + H+ -> S-Adenosylmethioninamine + CO2  (cytosol)

10. allophanate hydrolase, EC 3.5.1.54
   Allophanate + H2O + 3 H+ -> 2 CO2 + 2 Ammonium  (cytosol)
   Genes: HMPREF9003_RS08010 and HMPREF9003_RS08010

11. L-Erythro-4-Hydroxyglutamate:2-Oxoglutarate Aminotransferase, EC 2.6.1.1
   2-Oxoglutarate + erythro-4-hydroxy-L-glutamate(1-) -> 4-hydroxy-2-oxoglutarate(2-) + L-glutamate  (cytosol)
   Genes: HMPREF9003_RS10615 or HMPREF9003_RS09925 or HMPREF9003_RS10735 or HMPREF9003_RS09020 or HMPREF9003_RS00450 or WP_003842710.1 or HMPREF9003_RS10355 or HMPREF9003_RS00165 or WP_003842762.1 or WP_003843055.1 or WP_003842986.1

12. gamma-glutamyl-gamma aminobutyric acid dehydrogenase, EC 1.2.1.-
   gamma-glutamyl-gamma-butyraldehyde + H2O + NADP+ <-> gamma-glutamyl-gamma aminobutyric acid + 2 H+ + NADPH  (cytosol)
   Genes: HMPREF9003_RS06460 or WP_003842815.1

13. Gamma-glutamyl-gamma aminobutyric acid dehydrogenase, NAD, EC 1.2.1.-
   gamma-glutamyl-gamma-butyraldehyde + H2O + NAD+ <-> gamma-glutamyl-gamma aminobutyric acid + 2 H+ + NADH  (cytosol)
   Genes: WP_003842815.1 or HMPREF9003_RS06460

14. methylthioadenosine nucleosidase, EC 3.2.2.16
   5-Methylthioadenosine + H2O -> 5-Methylthio-D-ribose + Adenine  (cytosol)
   Genes: HMPREF9003_RS10790 and (HMPREF9003_RS10790 or WP_003837455.1)

15. L-ProlineNADP+ 5-oxidoreductase, EC 1.5.1.2
   NADP+ + L-proline <-> 1-Pyrroline-5-carboxylate + 2 H+ + NADPH  (cytosol)
   Genes: HMPREF9003_RS04220 or WP_003842373.1

16. L-ProlineNAD+ 5-Oxidoreductase, EC 1.5.1.2, 1.5.99.8
   NAD+ + L-proline -> 1-Pyrroline-5-carboxylate + 2 H+ + NADH  (cytosol)
   Genes: WP_003842373.1 or HMPREF9003_RS04220

17. Spermidine:putrescine 4-aminobutyltransferase
   Putrescine + Spermidine <-> trimethylenediaminium + Homospermidine  (cytosol)
   Genes: WP_003842485.1 or (WP_003844903.1 or WP_003842385.1)

18. Putrescine:putrescine 4-aminobutyltransferase (ammonia-forming)
   2 Putrescine <-> Homospermidine + Ammonium  (cytosol)
   Genes: WP_003842485.1

19. 4-Guanidinobutanoate amidinohydrolase
   4-Guanidinobutanoate + H2O <-> 4-Aminobutanoate + Urea  (cytosol)
   Genes: WP_003842621.1

20. L-Arginine:glycine amidinotransferase
   4-Aminobutanoate + L-arginine <-> 4-Guanidinobutanoate + Ornithine  (cytosol)
   Genes: WP_003840161.1 or HMPREF9003_RS00455

21. ornithine transaminase, EC 2.6.1.13
   2-Oxoglutarate + Ornithine -> L-Glutamate 5-semialdehyde + L-glutamate  (cytosol)
   Genes: WP_003842652.1

22. urease, EC 3.5.1.5
   H2O + 2 H+ + Urea -> CO2 + 2 Ammonium  (cytosol)